Sulfur metabolism - Rhodococcus sp. NyZ502
KEGG pathway rhny00920
Organism: Rhodococcus sp. NyZ502 (Prokaryotes > Bacteria > Actinomycetota > Rhodococcus)
The steps and any description are KEGG's general ones. This genome's genes are matched to them by orthology.
Only part of this genome's gene assignments is listed here.
Class: Metabolism > Energy metabolism

[Assimilatory sulfate reduction, sulfate => H2S (module M00176, complete in this genome)]
Step 1: Sulfate <=> Adenylyl sulfate. ATP + Sulfate <=> Diphosphate + Adenylyl sulfate (R00529, EC 2.7.7.4). Catalysed by bifunctional enzyme CysN/CysC: cysC (ACBG85_00765), cysN (ACBG85_08250), cysC (ACBG85_18665); sulfate adenylyltransferase subunit 1: ACBG85_17665; sulfate adenylyltransferase subunit 2: cysD (ACBG85_00770), cysD (ACBG85_08245), cysD (ACBG85_17660), cysD (ACBG85_18670).
Step 2: Adenylyl sulfate => 3'-Phosphoadenylyl sulfate. ATP + Adenylyl sulfate <=> ADP + 3'-Phosphoadenylyl sulfate (R00509, EC 2.7.1.25). Catalysed by bifunctional enzyme CysN/CysC: cysC, cysN.
Step 3: 3'-Phosphoadenylyl sulfate => Sulfite. Reaction R02021.
Step 4: Sulfite <=> Hydrogen sulfide. Reaction R00858 or R00859.

[Further reactions]
* L-Serine => O-Acetyl-L-serine. L-Serine + Acetyl-CoA <=> O-Acetyl-L-serine + CoA (R00586, EC 2.3.1.30). Catalysed by serine O-acetyltransferase: epsC (ACBG85_05390).
* Dimethyl sulfone => Methanesulfonic acid. Dimethyl sulfone + 2 Reduced FMN + 2 Oxygen <=> Methanesulfonic acid + Formaldehyde + 2 FMN + 2 H2O (R10203, EC 1.14.14.35). Catalysed by dimethylsulfone monooxygenase: sfnG (ACBG85_26300).

[Other genes on the map]
* cysT (ACBG85_17695): sulfate/thiosulfate transport system permease protein [K02046]

[Modules complete in this genome]
* Cysteine biosynthesis, serine => cysteine (M00021)
* Assimilatory sulfate reduction, sulfate => H2S (M00176)
